Inositol phosphate metabolism in Streptococcus pneumoniae GA05248
Subsystem of AGORA2 Streptococcus pneumoniae GA05248, a genome-scale metabolic model of Streptococcus pneumoniae GA05248, version 2.01. It holds 3 reactions and 1 gene.

reaction | equation | compartment | EC | gene rule | PMID
MI1PP: Myo-Inositol 1-Phosphatase | Water + 1D-myo-inositol 1-phosphate(2-) -> myo-inositol + hydrogenphosphate | cytosol | 3.1.3.25 | CN49_RS09360 | -
MI3PP: Myo-Inositol 3-Phosphatase | Water + 1D-myo-inositol 3-phosphate(2-) -> myo-inositol + hydrogenphosphate | cytosol | 3.1.3.25 | CN49_RS09360 | -
MI4PP: Myo-Inositol 4-Phosphatase | Water + 1D-myo-inositol 4-phosphate(2-) -> myo-inositol + hydrogenphosphate | cytosol | 3.1.3.25 | CN49_RS09360 | -